Path2Models BMID000000141839: Nitrotoluene degradation
Organism: Escherichia coli O6:K15:H31 (strain 536 / UPEC)
4 reactions and 7 genes.
The model assigns no subsystems; reactions are grouped by the KEGG pathway of their KEGG reaction, so a group may be only a fragment of its pathway. Arrows are two-way because the pipeline did not curate directions.

1. R08034 (MNXR17778_i), EC 1.12.7.2, 1.12.99.6, 1.2.7.1, 1.2.7.4, 1.2.99.2, 2.1.1.245
   2,4-Diamino-6-nitrotoluene <=> 2,4-Diamino-6-hydroxylaminotoluene  (intracellular)
   Genes: ECP_0977 or ECP_0978 or ECP_3080 or ECP_3083

2. R08042 (MNXR17785_i), EC 1.-.-.-
   H2O + 2-hydroxylamino-4,6-dinitrotoluene + 2 NAD(+) <=> 2 H(+) + 2 NADH(2-) + 2,4,6-trinitrotoluene  (intracellular)
   Genes: ECP_0609 or ECP_0865 or ECP_1596

3. R08017 (MNXR17762_i), EC 1.-.-.-
   2 H(+) + 2 NADH(2-) + 2,4,6-trinitrotoluene <=> 4-hydroxylamino-2,6-dinitrotoluene + H2O + 2 NAD(+)  (intracellular)
   Genes: ECP_0609 or ECP_0865 or ECP_1596

4. R08014 (MNXR8970_i), EC 1.-.-.-, 1.7.1.-
   2 H(+) + 2,4,6-trinitrotoluene + 2 NADPH <=> 4-hydroxylamino-2,6-dinitrotoluene + H2O + 2 NADP(+)  (intracellular)
   Genes: ECP_0609 or ECP_0865 or ECP_1596

Genes: ECP_0977, ECP_0978, ECP_3080, ECP_3083, ECP_0609, ECP_0865, ECP_1596